Fischerella-sp-NIES-3754 (paromita98/RECONSTRUCTION-OF-GENOME-SCALE-METABOLIC-MODEL): preQ0 biosynthesis
Organism: an organism or community that the file does not name
5 reactions and 1 gene.

1. GTP 7,8-8,9-dihydrolase, EC 3.5.4.16
   H2O + GTP -> 2 H+ + Formate + 7,8-Dihydroneopterin 3'-triphosphate  (cytosol)
   Genes: NZ_AP017305_1_698118_698618

2. formamidopyrimidine nucleoside triphosphate amidohydrolase, EC 3.5.4.16
   H2O + Formamidopyrimidine nucleoside triphosphate <-> H+ + Formate + 2,5-Diaminopyrimidine nucleoside triphosphate  (cytosol)
   Genes: NZ_AP017305_1_698118_698618

3. 2,5-Diaminopyrimidine nucleoside triphosphate mutase, EC 3.5.4.16
   2,5-Diaminopyrimidine nucleoside triphosphate <-> 2,5-Diamino-6-(5'-triphosphoryl-3',4'-trihydroxy-2'-oxopentyl)- amino-4-oxopyrimidine  (cytosol)
   Genes: NZ_AP017305_1_698118_698618

4. 2-Amino-4-hydroxy-6-(erythro-1,2,3-trihydroxypropyl) dihydropteridine triphosphate hydrolase, EC 3.5.4.16
   2,5-Diamino-6-(5'-triphosphoryl-3',4'-trihydroxy-2'-oxopentyl)- amino-4-oxopyrimidine -> H2O + 7,8-Dihydroneopterin 3'-triphosphate  (cytosol)
   Genes: NZ_AP017305_1_698118_698618

5. GTP 8,9-hydrolase, EC 3.5.4.16
   H2O + GTP -> H+ + Formamidopyrimidine nucleoside triphosphate  (cytosol)
   Genes: NZ_AP017305_1_698118_698618